Boundary Conditions - Misc in Homo sapiens
Subsystem of S1SBMLmodel (Benjamin-Reyes-S/MitoCore-curation-workflow), a genome-scale metabolic model of Homo sapiens. It holds 19 reactions.

1. r0899 Beta-alanine (r0899)
   beta-Alanine [cytosol] → beta-Alanine [external] Closed in the default model.

2. FE2t iron (II) transport (FE2t)
   Fe2 [external] ⇌ Fe2 [cytosol]

3. H2Ot H2O transport via diffusion (H2Ot)
   H2O [external] ⇌ H2O [cytosol]

4. Hct MitoCore Proton escape - cytosolic (Hct_MitoCore)
   H [external] ⇌ H [cytosol]

5. Hmt MitoCore Proton escape - mitochondrial (Hmt_MitoCore)
   H [external] ⇌ H [mitochondrion]

6. SO3t MitoCore Sulfite (SO3t_MitoCore)
   Sulfite [external] → Sulfite [cytosol] Closed in the default model.

7. TSULt MitoCore Thiosulfate (TSULt_MitoCore)
   Thiosulfate [external] ⇌ Thiosulfate [cytosol]

8. r0940 hydrogen sulfide (r0940)
   Hydrogen sulfide [cytosol] ⇌ Hydrogen sulfide [external]

9. CYANt Cyanide transport via diffusion (extracellular to cytosol) (CYANt)
   Cyanide ion [external] ⇌ Cyanide ion [cytosol]

10. TCYNTt Thiocyanate (TCYNTt)
   Thiocyanate [cytosol] ⇌ Thiocyanate [external]

11. r1423 Phosphate facilitated diffusion (r1423)
   Orthophosphate [cytosol] ⇌ Orthophosphate [external]

12. FORt MitoCore Formate (FORt_MitoCore)
   Formate [external] → Formate [cytosol] Closed in the default model.

13. FOLt MitoCore Folate (FOLt_MitoCore)
   Folate [external] → Folate [cytosol] Closed in the default model.

14. NADHt MitoCore NADH pool (NADHt_MitoCore)
   NADH [external] → NADH [cytosol] Closed in the default model.

15. NADt MitoCore NAD+ pool (NADt_MitoCore)
   NAD [external] ⇌ NAD [cytosol]

16. NADHtm MitoCore NADH pool mitochondrial (NADHtm_MitoCore)
   NADH [external] → NADH [mitochondrion] Closed in the default model.

17. NADtm MitoCore NAD+ pool mitochondrial (NADtm_MitoCore)
   NAD [external] → NAD [mitochondrion] Closed in the default model.

18. COt CO transporter via diffusion (COt)
   CO [cytosol] ⇌ CO [external]

19. NOt NO transport (diffusion) (NOt)
   Nitric oxide [external] ⇌ Nitric oxide [cytosol]